Escherichia coli str. K-12 substr. MG1655 merged with RP_model_1_1 (brsynth/rptools): seed:De Novo Pyrimidine Synthesis/Glutamine to CarbamoylP
Organism: Escherichia coli K-12
6 reactions and 8 genes.
The model file names no subsystems; reactions are grouped by the subsystem or pathway that their identifiers have in BiGG, VMH, KEGG or MetaCyc, so a group may be only a fragment of its pathway.

- diphosphate + orotidine 5'-phosphate(3-) <=> orotate + 5-phospho-alpha-D-ribose 1-diphosphate in the cytoplasm. R1C260C6A (EC 2.4.2.10), encoded by PYRE_ECOLI. Rhea 10380, 10381; KEGG R01870; MetaNetX MNXR102231.
- uracil + 5-phospho-alpha-D-ribose 1-diphosphate => diphosphate + UMP in the cytoplasm. RE96CC037 (EC 2.4.2.9), encoded by UPP_ECOLI. Rhea 13017, 13018; KEGG R00966; MetaNetX MNXR105142.
- H(+) + orotidine 5'-phosphate(3-) => CO2 + UMP in the cytoplasm. R717C6589 (EC 4.1.1.23), encoded by PYRF_ECOLI. Rhea 11596, 11597; KEGG R00965; MetaNetX MNXR102190.
- H2O + 2 ATP + L-glutamine + hydrogencarbonate => 2 H(+) + carbamoyl phosphate + 2 ADP + L-glutamate + phosphate in the cytoplasm. R7386BAB0 (EC 6.3.5.5), encoded by CARA_ECOLI and CARB_ECOLI. Rhea 18633, 18634; KEGG R00575; MetaNetX MNXR96485.
- carbamoyl phosphate + L-aspartate => H(+) + N-carbamoyl-L-aspartate(2-) + phosphate in the cytoplasm. R8B72B85E (EC 2.1.3.2), encoded by PYRB_ECOLI and PYRI_ECOLI. Rhea 20013, 20014; KEGG R01397; MetaNetX MNXR96080.
- H(+) + N-carbamoyl-L-aspartate(2-) <=> H2O + (S)-dihydroorotate in the cytoplasm. R34D3BC42 (EC 3.5.2.3), encoded by PYRC_ECOLI. Rhea 24296, 24297; KEGG R01993; MetaNetX MNXR97428.

Genes: PYRE_ECOLI, PYRC_ECOLI, PYRF_ECOLI, CARA_ECOLI, CARB_ECOLI, PYRB_ECOLI, PYRI_ECOLI, UPP_ECOLI